A KEGG organism pathway
Organism: Clostridium butyricum (Prokaryotes > Bacteria > Clostridia > Clostridium) (part 1 of 2)
Derived from the reference map by orthology, which does not show that the pathway is active here.

Reaction sequence 1:
1. Pyruvate <=> (S)-2-Acetolactate. (S)-2-Acetolactate + CO2 <=> 2 Pyruvate (R00226, EC 2.2.1.6). Catalysed by acetolactate synthase I/II/III large subunit: ATN24_02785, ATN24_11625; acetolactate synthase I/III small subunit: ATN24_02755, ATN24_11630.
2. (S)-2-Acetolactate <=> 3-Hydroxy-3-methyl-2-oxobutanoic acid (R05071, EC 1.1.1.86). Catalysed by ketol-acid reductoisomerase: ATN24_02700.
3. 3-Hydroxy-3-methyl-2-oxobutanoic acid <=> (R)-2,3-Dihydroxy-3-methylbutanoate. (R)-2,3-Dihydroxy-3-methylbutanoate + NADP+ <=> 3-Hydroxy-3-methyl-2-oxobutanoic acid + NADPH + H+ (R04440, EC 1.1.1.86). Catalysed by ketol-acid reductoisomerase: ATN24_02700.
  Alternative to steps 2-3: (S)-2-Acetolactate => (R)-2,3-Dihydroxy-3-methylbutanoate. (R)-2,3-Dihydroxy-3-methylbutanoate + NADP+ <=> (S)-2-Acetolactate + NADPH + H+ (R04439, EC 1.1.1.86). Catalysed by ketol-acid reductoisomerase: ATN24_02700.
4. (R)-2,3-Dihydroxy-3-methylbutanoate <=> 3-Methyl-2-oxobutanoic acid. (R)-2,3-Dihydroxy-3-methylbutanoate <=> 3-Methyl-2-oxobutanoic acid + H2O (R04441, EC 4.2.1.9). Catalysed by dihydroxy-acid dehydratase: ATN24_02780.
5. 3-Methyl-2-oxobutanoic acid <=> L-Valine. L-Valine + 2-Oxoglutarate <=> 3-Methyl-2-oxobutanoic acid + L-Glutamate (R01214, EC 2.6.1.42). Catalysed by branched-chain amino acid aminotransferase: ATN24_04820, ATN24_06890.
6. New starting compound: 2-Oxobutanoate <=> (S)-2-Aceto-2-hydroxybutanoate. Pyruvate + 2-Oxobutanoate <=> (S)-2-Aceto-2-hydroxybutanoate + CO2 (R08648, EC 2.2.1.6). Catalysed by acetolactate synthase I/II/III large subunit: ATN24_02785, ATN24_11625; acetolactate synthase I/III small subunit: ATN24_02755, ATN24_11630.
7. (S)-2-Aceto-2-hydroxybutanoate <=> (R)-3-Hydroxy-3-methyl-2-oxopentanoate (R05069, EC 1.1.1.86). Catalysed by ketol-acid reductoisomerase: ATN24_02700.
8. (R)-3-Hydroxy-3-methyl-2-oxopentanoate <=> (R)-2,3-Dihydroxy-3-methylpentanoate. (R)-2,3-Dihydroxy-3-methylpentanoate + NADP+ <=> (R)-3-Hydroxy-3-methyl-2-oxopentanoate + NADPH + H+ (R05068, EC 1.1.1.86). Catalysed by ketol-acid reductoisomerase: ATN24_02700.
9. (R)-2,3-Dihydroxy-3-methylpentanoate <=> (S)-3-Methyl-2-oxopentanoic acid. (R)-2,3-Dihydroxy-3-methylpentanoate <=> (S)-3-Methyl-2-oxopentanoic acid + H2O (R05070, EC 4.2.1.9). Catalysed by dihydroxy-acid dehydratase: ATN24_02780.
10. (S)-3-Methyl-2-oxopentanoic acid <=> L-Isoleucine. L-Isoleucine + 2-Oxoglutarate <=> (S)-3-Methyl-2-oxopentanoic acid + L-Glutamate (R02199, EC 2.6.1.42). Catalysed by branched-chain amino acid aminotransferase: ATN24_04820, ATN24_06890.

Reaction sequence 2:
1. 5-Phospho-alpha-D-ribose 1-diphosphate <=> 1-(5-Phospho-D-ribosyl)-ATP. 1-(5-Phospho-D-ribosyl)-ATP + Diphosphate <=> ATP + 5-Phospho-alpha-D-ribose 1-diphosphate (R01071, EC 2.4.2.17). Catalysed by ATP phosphoribosyltransferase: ATN24_13720; ATP phosphoribosyltransferase regulatory subunit: ATN24_13725.
2. 1-(5-Phospho-D-ribosyl)-ATP <=> Phosphoribosyl-AMP. 1-(5-Phospho-D-ribosyl)-ATP + H2O <=> Phosphoribosyl-AMP + Diphosphate (R04035, EC 3.6.1.31). Catalysed by phosphoribosyl-ATP pyrophosphohydrolase: ATN24_13680.
3. Phosphoribosyl-AMP <=> 5-(5-Phospho-D-ribosylaminoformimino)-1-(5-phosphoribosyl)-imidazole-4-carboxamide. Phosphoribosyl-AMP + H2O <=> 5-(5-Phospho-D-ribosylaminoformimino)-1-(5-phosphoribosyl)-imidazole-4-carboxamide (R04037, EC 3.5.4.19). Catalysed by phosphoribosyl-AMP cyclohydrolase: ATN24_13685.
4. 5-(5-Phospho-D-ribosylaminoformimino)-1-(5-phosphoribosyl)-imidazole-4-carboxamide <=> N-(5'-Phospho-D-1'-ribulosylformimino)-5-amino-1-(5''-phospho-D-ribosyl)-4-imidazolecarboxamide (R04640, EC 5.3.1.16). Catalysed by phosphoribosylformimino-5-aminoimidazole carboxamide ribotide isomerase: ATN24_13695.
5. N-(5'-Phospho-D-1'-ribulosylformimino)-5-amino-1-(5''-phospho-D-ribosyl)-4-imidazolecarboxamide <=> D-erythro-1-(Imidazol-4-yl)glycerol 3-phosphate. N-(5'-Phospho-D-1'-ribulosylformimino)-5-amino-1-(5''-phospho-D-ribosyl)-4-imidazolecarboxamide + L-Glutamine <=> D-erythro-1-(Imidazol-4-yl)glycerol 3-phosphate + 1-(5'-Phosphoribosyl)-5-amino-4-imidazolecarboxamide + L-Glutamate (R04558, EC 4.3.2.10). Catalysed by imidazole glycerol-phosphate synthase subunit HisF: ATN24_13690; imidazole glycerol-phosphate synthase subunit HisH: hisH (ATN24_13700).
6. D-erythro-1-(Imidazol-4-yl)glycerol 3-phosphate <=> 3-(Imidazol-4-yl)-2-oxopropyl phosphate. D-erythro-1-(Imidazol-4-yl)glycerol 3-phosphate <=> 3-(Imidazol-4-yl)-2-oxopropyl phosphate + H2O (R03457, EC 4.2.1.19). Catalysed by imidazoleglycerol-phosphate dehydratase: hisB (ATN24_13705).
7. 3-(Imidazol-4-yl)-2-oxopropyl phosphate <=> L-Histidinol phosphate. L-Histidinol phosphate + 2-Oxoglutarate <=> 3-(Imidazol-4-yl)-2-oxopropyl phosphate + L-Glutamate (R03243, EC 2.6.1.9). Catalysed by histidinol-phosphate aminotransferase: ATN24_09565, ATN24_13710.
8. L-Histidinol phosphate <=> L-Histidinol. L-Histidinol phosphate + H2O <=> L-Histidinol + Orthophosphate (R03013, EC 3.1.3.15). Catalysed by histidinol-phosphatase (PHP family): ATN24_08700, ATN24_08710, ATN24_15265.
9. L-Histidinol <=> L-Histidinal. L-Histidinol + NAD+ <=> L-Histidinal + NADH + H+ (R03012, EC 1.1.1.23). Catalysed by histidinol dehydrogenase: ATN24_13715.
10. L-Histidinal <=> L-Histidine. L-Histidinal + H2O + NAD+ <=> L-Histidine + NADH + H+ (R01163, EC 1.1.1.23). Catalysed by histidinol dehydrogenase: ATN24_13715.

Reaction sequence 3:
1. L-Aspartate <=> 4-Phospho-L-aspartate. ATP + L-Aspartate <=> ADP + 4-Phospho-L-aspartate (R00480, EC 2.7.2.4). Catalysed by aspartate kinase: ATN24_06315, ATN24_07695.
2. 4-Phospho-L-aspartate <=> L-Aspartate 4-semialdehyde. L-Aspartate 4-semialdehyde + Orthophosphate + NADP+ <=> 4-Phospho-L-aspartate + NADPH + H+ (R02291, EC 1.2.1.11). Catalysed by aspartate-semialdehyde dehydrogenase: ATN24_11665.
3. L-Aspartate 4-semialdehyde <=> (2S,4S)-4-Hydroxy-2,3,4,5-tetrahydrodipicolinate. L-Aspartate 4-semialdehyde + Pyruvate <=> (2S,4S)-4-Hydroxy-2,3,4,5-tetrahydrodipicolinate + H2O (R10147, EC 4.3.3.7). Catalysed by 4-hydroxy-tetrahydrodipicolinate synthase: ATN24_01000, ATN24_08265, ATN24_16690.
4. (2S,4S)-4-Hydroxy-2,3,4,5-tetrahydrodipicolinate <=> 2,3,4,5-Tetrahydrodipicolinate. 2,3,4,5-Tetrahydrodipicolinate + NAD+ + H2O <=> (2S,4S)-4-Hydroxy-2,3,4,5-tetrahydrodipicolinate + NADH + H+ (R04198, EC 1.17.1.8). Catalysed by 4-hydroxy-tetrahydrodipicolinate reductase: ATN24_08260. Alternatively: 2,3,4,5-Tetrahydrodipicolinate + NADP+ + H2O <=> (2S,4S)-4-Hydroxy-2,3,4,5-tetrahydrodipicolinate + NADPH + H+ (R04199, EC 1.17.1.8). Catalysed by 4-hydroxy-tetrahydrodipicolinate reductase: ATN24_08260.
5. 2,3,4,5-Tetrahydrodipicolinate <=> LL-2,6-Diaminoheptanedioate. LL-2,6-Diaminoheptanedioate + 2-Oxoglutarate <=> 2,3,4,5-Tetrahydrodipicolinate + L-Glutamate + H2O (R07613, EC 2.6.1.83). Catalysed by LL-diaminopimelate aminotransferase: ATN24_11180.
6. LL-2,6-Diaminoheptanedioate <=> meso-2,6-Diaminoheptanedioate (R02735, EC 5.1.1.7). Catalysed by diaminopimelate epimerase: ATN24_12130.
7. meso-2,6-Diaminoheptanedioate <=> L-Lysine. meso-2,6-Diaminoheptanedioate <=> L-Lysine + CO2 (R00451, EC 4.1.1.20). Catalysed by diaminopimelate decarboxylase: ATN24_16750.

Reaction sequence 4:
1. Chorismate <=> Anthranilate. Chorismate + Ammonia <=> Anthranilate + Pyruvate + H2O (R00985, EC 4.1.3.27). Catalysed by anthranilate synthase component I: ATN24_10100; anthranilate synthase component II: ATN24_10095. Alternatively: Chorismate + L-Glutamine <=> Anthranilate + Pyruvate + L-Glutamate (R00986, EC 4.1.3.27). Catalysed by anthranilate synthase component I: ATN24_10100; anthranilate synthase component II: ATN24_10095.
2. Anthranilate <=> N-(5-Phospho-D-ribosyl)anthranilate. N-(5-Phospho-D-ribosyl)anthranilate + Diphosphate <=> Anthranilate + 5-Phospho-alpha-D-ribose 1-diphosphate (R01073, EC 2.4.2.18). Catalysed by anthranilate phosphoribosyltransferase: trpD (ATN24_10090).
3. N-(5-Phospho-D-ribosyl)anthranilate <=> 1-(2-Carboxyphenylamino)-1-deoxy-D-ribulose 5-phosphate (R03509, EC 5.3.1.24). Catalysed by phosphoribosylanthranilate isomerase: ATN24_10080.
4. 1-(2-Carboxyphenylamino)-1-deoxy-D-ribulose 5-phosphate <=> Indoleglycerol phosphate. 1-(2-Carboxyphenylamino)-1-deoxy-D-ribulose 5-phosphate <=> Indoleglycerol phosphate + CO2 + H2O (R03508, EC 4.1.1.48). Catalysed by indole-3-glycerol phosphate synthase: ATN24_10085.
5. Indoleglycerol phosphate <=> L-Tryptophan. L-Serine + Indoleglycerol phosphate <=> L-Tryptophan + D-Glyceraldehyde 3-phosphate + H2O (R02722, EC 4.2.1.20). Catalysed by tryptophan synthase alpha chain: ATN24_19230; tryptophan synthase beta chain: ATN24_10075, ATN24_19225.

Reaction sequence 5:
1. L-Aspartate <=> 4-Phospho-L-aspartate. Reaction R00480 (ATN24_06315, ATN24_07695), as in step 1 of reaction sequence 3.
2. 4-Phospho-L-aspartate <=> L-Aspartate 4-semialdehyde. Reaction R02291 (ATN24_11665), as in step 2 of reaction sequence 3.
3. L-Aspartate 4-semialdehyde <=> L-Homoserine. L-Homoserine + NAD+ <=> L-Aspartate 4-semialdehyde + NADH + H+ (R01773, EC 1.1.1.3). Catalysed by homoserine dehydrogenase: ATN24_12630. Alternatively: L-Homoserine + NADP+ <=> L-Aspartate 4-semialdehyde + NADPH + H+ (R01775, EC 1.1.1.3). Catalysed by homoserine dehydrogenase: ATN24_12630.
4. L-Homoserine <=> O-Phospho-L-homoserine. ATP + L-Homoserine <=> ADP + O-Phospho-L-homoserine (R01771, EC 2.7.1.39). Catalysed by homoserine kinase: ATN24_14075.
5. O-Phospho-L-homoserine <=> L-Threonine. O-Phospho-L-homoserine + H2O <=> L-Threonine + Orthophosphate (R01466, EC 4.2.3.1). Catalysed by threonine synthase: ATN24_14080.

Reaction sequence 6:
1. L-Valine <=> 3-Methyl-2-oxobutanoic acid. Reaction R01214 (ATN24_04820, ATN24_06890), as in step 5 of reaction sequence 1.
2. 3-Methyl-2-oxobutanoic acid <=> 2-Dehydropantoate. 5,10-Methylenetetrahydrofolate + 3-Methyl-2-oxobutanoic acid + H2O <=> Tetrahydrofolate + 2-Dehydropantoate (R01226, EC 2.1.2.11). Catalysed by 3-methyl-2-oxobutanoate hydroxymethyltransferase: ATN24_09950.
3. 2-Dehydropantoate <=> (R)-Pantoate. (R)-Pantoate + NADP+ <=> 2-Dehydropantoate + NADPH + H+ (R02472, EC 1.1.1.169). Catalysed by 2-dehydropantoate 2-reductase: ATN24_19240.
4. New starting compound: L-Aspartate <=> beta-Alanine. L-Aspartate <=> beta-Alanine + CO2 (R00489, EC 4.1.1.11). Catalysed by aspartate 1-decarboxylase: ATN24_09940.
5. (R)-Pantoate + beta-Alanine <=> Pantothenate. ATP + (R)-Pantoate + beta-Alanine <=> AMP + Diphosphate + Pantothenate (R02473, EC 6.3.2.1). Catalysed by pantoate--beta-alanine ligase: ATN24_09945.

Reaction sequence 7:
1. 3-Methyl-2-oxobutanoic acid + Acetyl-CoA <=> alpha-Isopropylmalate. alpha-Isopropylmalate + CoA <=> Acetyl-CoA + 3-Methyl-2-oxobutanoic acid + H2O (R01213, EC 2.3.3.13). Catalysed by 2-isopropylmalate synthase: ATN24_02760, ATN24_09560.
2. alpha-Isopropylmalate <=> (2R,3S)-3-Isopropylmalate. alpha-Isopropylmalate <=> 2-Isopropylmaleate + H2O (R03968, EC 4.2.1.33). Catalysed by 3-isopropylmalate/(R)-2-methylmalate dehydratase large subunit: ATN24_02765; 3-isopropylmalate/(R)-2-methylmalate dehydratase small subunit: leuD (ATN24_02770). Then: (2R,3S)-3-Isopropylmalate <=> 2-Isopropylmaleate + H2O (R04001, EC 4.2.1.33). Catalysed by 3-isopropylmalate/(R)-2-methylmalate dehydratase large subunit: ATN24_02765; 3-isopropylmalate/(R)-2-methylmalate dehydratase small subunit: leuD.
3. (2R,3S)-3-Isopropylmalate => 4-Methyl-2-oxopentanoate. (2R,3S)-3-Isopropylmalate + NAD+ <=> (2S)-2-Isopropyl-3-oxosuccinate + NADH + H+ (R04426, EC 1.1.1.85). Catalysed by 3-isopropylmalate dehydrogenase: ATN24_02775. Then: 4-Methyl-2-oxopentanoate + CO2 <=> (2S)-2-Isopropyl-3-oxosuccinate (R01652). Non-enzymatic.

Reaction sequence 8:
1. D-Glucose 1-phosphate <=> dTDP-glucose. dTTP + D-Glucose 1-phosphate <=> Diphosphate + dTDP-glucose (R02328, EC 2.7.7.24). Catalysed by glucose-1-phosphate thymidylyltransferase: ATN24_12720, ATN24_16545.
2. dTDP-glucose <=> dTDP-4-oxo-6-deoxy-D-glucose. dTDP-glucose <=> dTDP-4-oxo-6-deoxy-D-glucose + H2O (R06513, EC 4.2.1.46). Catalysed by dTDP-glucose 4,6-dehydratase: ATN24_12705, ATN24_16535.
3. dTDP-4-oxo-6-deoxy-D-glucose <=> dTDP-4-dehydro-beta-L-rhamnose (R06514, EC 5.1.3.13). Catalysed by dTDP-4-dehydrorhamnose 3,5-epimerase: ATN24_12715, ATN24_16540.
4. dTDP-4-dehydro-beta-L-rhamnose <=> dTDP-L-rhamnose. dTDP-L-rhamnose + NADP+ <=> dTDP-4-dehydro-beta-L-rhamnose + NADPH + H+ (R02777, EC 1.1.1.133). Catalysed by dTDP-4-dehydrorhamnose reductase: ATN24_12710, ATN24_16525, ATN24_19745.

Reaction sequence 9:
1. L-Serine <=> O-Acetyl-L-serine. L-Serine + Acetyl-CoA <=> O-Acetyl-L-serine + CoA (R00586, EC 2.3.1.30). Catalysed by serine O-acetyltransferase: ATN24_04380.
2. O-Acetyl-L-serine + Hydrogen sulfide <=> L-Cysteine. O-Acetyl-L-serine + Hydrogen sulfide <=> L-Cysteine + Acetate (R00897, EC 2.5.1.47). Catalysed by cysteine synthase: ATN24_04375, ATN24_11125.

Reaction sequence 10 (genes listed for only part of it):
1. GTP <=> 2,5-Diamino-6-(5-phospho-D-ribosylamino)pyrimidin-4(3H)-one. GTP + 4 H2O <=> Formate + 2,5-Diamino-6-(5-phospho-D-ribosylamino)pyrimidin-4(3H)-one + 2 Orthophosphate (R00425, EC 3.5.4.25). Catalysed by 3,4-dihydroxy 2-butanone 4-phosphate synthase / GTP cyclohydrolase II: ATN24_07795.
2. 2,5-Diamino-6-(5-phospho-D-ribosylamino)pyrimidin-4(3H)-one <=> 5-Amino-6-(5'-phosphoribosylamino)uracil. 2,5-Diamino-6-(5-phospho-D-ribosylamino)pyrimidin-4(3H)-one + H2O <=> 5-Amino-6-(5'-phosphoribosylamino)uracil + Ammonia (R03459, EC 3.5.4.26). Catalysed by diaminohydroxyphosphoribosylaminopyrimidine deaminase / 5-amino-6-(5-phosphoribosylamino)uracil reductase: ATN24_07785.
3. 5-Amino-6-(5'-phosphoribosylamino)uracil <=> 5-Amino-6-(5'-phospho-D-ribitylamino)uracil. 5-Amino-6-(5'-phospho-D-ribitylamino)uracil + NADP+ <=> 5-Amino-6-(5'-phosphoribosylamino)uracil + NADPH + H+ (R03458, EC 1.1.1.193). Catalysed by diaminohydroxyphosphoribosylaminopyrimidine deaminase / 5-amino-6-(5-phosphoribosylamino)uracil reductase: ATN24_07785.
4. 5-Amino-6-(5'-phospho-D-ribitylamino)uracil <=> 5-Amino-6-(1-D-ribitylamino)uracil. Reaction R07280. No gene is listed for this step.
5. New starting compound: D-Ribulose 5-phosphate <=> L-3,4-Dihydroxybutan-2-one 4-phosphate. D-Ribulose 5-phosphate <=> L-3,4-Dihydroxybutan-2-one 4-phosphate + Formate (R07281, EC 4.1.99.12). Catalysed by 3,4-dihydroxy 2-butanone 4-phosphate synthase / GTP cyclohydrolase II: ATN24_07795.
6. 5-Amino-6-(1-D-ribitylamino)uracil + L-3,4-Dihydroxybutan-2-one 4-phosphate <=> 6,7-Dimethyl-8-(D-ribityl)lumazine. 5-Amino-6-(1-D-ribitylamino)uracil + L-3,4-Dihydroxybutan-2-one 4-phosphate <=> 6,7-Dimethyl-8-(D-ribityl)lumazine + 2 H2O + Orthophosphate (R04457, EC 2.5.1.78). Catalysed by 6,7-dimethyl-8-ribityllumazine synthase: ribH (ATN24_07800).
7. 6,7-Dimethyl-8-(D-ribityl)lumazine <=> Riboflavin. 2 6,7-Dimethyl-8-(D-ribityl)lumazine <=> Riboflavin + 5-Amino-6-(1-D-ribitylamino)uracil (R00066, EC 2.5.1.9). Catalysed by riboflavin synthase: ATN24_07790.
8. Riboflavin <=> FMN. ATP + Riboflavin <=> ADP + FMN (R00549, EC 2.7.1.26). Catalysed by riboflavin kinase / FMN adenylyltransferase: ATN24_07670.
9. FMN <=> FAD. ATP + FMN <=> Diphosphate + FAD (R00161, EC 2.7.7.2). Catalysed by riboflavin kinase / FMN adenylyltransferase: ATN24_07670.

Reaction sequence 11 (genes listed for only part of it):
1. D-Glyceraldehyde 3-phosphate + Pyruvate <=> 1-Deoxy-D-xylulose 5-phosphate. Pyruvate + D-Glyceraldehyde 3-phosphate <=> 1-Deoxy-D-xylulose 5-phosphate + CO2 (R05636, EC 2.2.1.7). Catalysed by 1-deoxy-D-xylulose-5-phosphate synthase: ATN24_11995, ATN24_15995.
2. 1-Deoxy-D-xylulose 5-phosphate <=> 2-C-Methyl-D-erythritol 4-phosphate. 2-C-Methyl-D-erythritol 4-phosphate + NADP+ <=> 1-Deoxy-D-xylulose 5-phosphate + NADPH + H+ (R05688, EC 1.1.1.267). Catalysed by 1-deoxy-D-xylulose-5-phosphate reductoisomerase: ATN24_07610.
3. 2-C-Methyl-D-erythritol 4-phosphate <=> 4-(Cytidine 5'-diphospho)-2-C-methyl-D-erythritol. 2-C-Methyl-D-erythritol 4-phosphate + CTP <=> 4-(Cytidine 5'-diphospho)-2-C-methyl-D-erythritol + Diphosphate (R05633, EC 2.7.7.60). Catalysed by 2-C-methyl-D-erythritol 4-phosphate cytidylyltransferase: ATN24_02305.
4. 4-(Cytidine 5'-diphospho)-2-C-methyl-D-erythritol <=> 2-Phospho-4-(cytidine 5'-diphospho)-2-C-methyl-D-erythritol. 4-(Cytidine 5'-diphospho)-2-C-methyl-D-erythritol + ATP <=> 2-Phospho-4-(cytidine 5'-diphospho)-2-C-methyl-D-erythritol + ADP (R05634, EC 2.7.1.148). Catalysed by 4-diphosphocytidyl-2-C-methyl-D-erythritol kinase: ATN24_03685.
5. 2-Phospho-4-(cytidine 5'-diphospho)-2-C-methyl-D-erythritol <=> 2-C-Methyl-D-erythritol 2,4-cyclodiphosphate. 2-Phospho-4-(cytidine 5'-diphospho)-2-C-methyl-D-erythritol <=> 2-C-Methyl-D-erythritol 2,4-cyclodiphosphate + CMP (R05637, EC 4.6.1.12). Catalysed by 2-C-methyl-D-erythritol 2,4-cyclodiphosphate synthase: ATN24_02990.
6. 2-C-Methyl-D-erythritol 2,4-cyclodiphosphate <=> 1-Hydroxy-2-methyl-2-butenyl 4-diphosphate. 2-C-Methyl-D-erythritol 2,4-cyclodiphosphate + 2 Reduced ferredoxin <=> 1-Hydroxy-2-methyl-2-butenyl 4-diphosphate + H2O + 2 Oxidized ferredoxin (R08689, EC 1.17.7.1). Catalysed by (E)-4-hydroxy-3-methylbut-2-enyl-diphosphate synthase: ATN24_07620. Alternatively: 1-Hydroxy-2-methyl-2-butenyl 4-diphosphate + H2O + Oxidized flavodoxin <=> 2-C-Methyl-D-erythritol 2,4-cyclodiphosphate + Reduced flavodoxin (R10859, EC 1.17.7.3). Catalysed by (E)-4-hydroxy-3-methylbut-2-enyl-diphosphate synthase: ATN24_07620.
7. 1-Hydroxy-2-methyl-2-butenyl 4-diphosphate <=> Isopentenyl diphosphate. Reaction R05884. No gene is listed for this step.
8. Isopentenyl diphosphate <=> Dimethylallyl diphosphate. Reaction R01123. No gene is listed for this step.

Reaction sequence 12 (genes listed for only part of it):
1. L-Glutamyl-tRNA(Glu) <=> (S)-4-Amino-5-oxopentanoate. L-Glutamyl-tRNA(Glu) + NADPH + H+ <=> (S)-4-Amino-5-oxopentanoate + tRNA(Glu) + NADP+ (R04109, EC 1.2.1.70). Catalysed by glutamyl-tRNA reductase: ATN24_14140.
2. (S)-4-Amino-5-oxopentanoate <=> 5-Aminolevulinate. 5-Aminolevulinate <=> (S)-4-Amino-5-oxopentanoate (R02272, EC 5.4.3.8). Catalysed by glutamate-1-semialdehyde 2,1-aminomutase: ATN24_14115.
3. 5-Aminolevulinate <=> Porphobilinogen. 2 5-Aminolevulinate <=> Porphobilinogen + 2 H2O (R00036, EC 4.2.1.24). Catalysed by porphobilinogen synthase: ATN24_14120.
4. Porphobilinogen <=> Hydroxymethylbilane. 4 Porphobilinogen + H2O <=> Hydroxymethylbilane + 4 Ammonia (R00084, EC 2.5.1.61). Catalysed by hydroxymethylbilane synthase: ATN24_14130.
5. Hydroxymethylbilane <=> Uroporphyrinogen III. Hydroxymethylbilane <=> Uroporphyrinogen III + H2O (R03165, EC 4.2.1.75). Catalysed by uroporphyrinogen III methyltransferase / synthase: ATN24_14125.
6. Uroporphyrinogen III <=> Precorrin 2. 2 S-Adenosyl-L-methionine + Uroporphyrinogen III <=> 2 S-Adenosyl-L-homocysteine + Precorrin 2 (R03194, EC 2.1.1.107). Catalysed by uroporphyrinogen III methyltransferase / synthase: ATN24_14125.
7. Precorrin 2 <=> Sirohydrochlorin. Precorrin 2 + NAD+ <=> Sirohydrochlorin + NADH + H+ (R03947, EC 1.3.1.76). Catalysed by precorrin-2 dehydrogenase: ATN24_14135.
8. Sirohydrochlorin <=> Siroheme. Reaction R02864. No gene is listed for this step.

Reaction sequence 13 (genes listed for only part of it):
1. Phosphoenolpyruvate + D-Erythrose 4-phosphate <=> 2-Dehydro-3-deoxy-D-arabino-heptonate 7-phosphate. Phosphoenolpyruvate + D-Erythrose 4-phosphate + H2O <=> 2-Dehydro-3-deoxy-D-arabino-heptonate 7-phosphate + Orthophosphate (R01826, EC 2.5.1.54). Catalysed by 3-deoxy-7-phosphoheptulonate synthase: ATN24_10020; 3-deoxy-7-phosphoheptulonate synthase: ATN24_15460, ATN24_15540.
2. 2-Dehydro-3-deoxy-D-arabino-heptonate 7-phosphate <=> 3-Dehydroquinate. 2-Dehydro-3-deoxy-D-arabino-heptonate 7-phosphate <=> 3-Dehydroquinate + Orthophosphate (R03083, EC 4.2.3.4). Catalysed by 3-dehydroquinate synthase: ATN24_15535.
3. 3-Dehydroquinate <=> 3-Dehydroshikimate. 3-Dehydroquinate <=> 3-Dehydroshikimate + H2O (R03084, EC 4.2.1.10). Catalysed by 3-dehydroquinate dehydratase I: ATN24_00005, ATN24_15465.
4. 3-Dehydroshikimate <=> Shikimate. Reaction R02413. No gene is listed for this step.
5. Shikimate <=> Shikimate 3-phosphate. ATP + Shikimate <=> ADP + Shikimate 3-phosphate (R02412, EC 2.7.1.71). Catalysed by shikimate kinase: ATN24_15510.
6. Shikimate 3-phosphate <=> 5-O-(1-Carboxyvinyl)-3-phosphoshikimate. Phosphoenolpyruvate + Shikimate 3-phosphate <=> Orthophosphate + 5-O-(1-Carboxyvinyl)-3-phosphoshikimate (R03460, EC 2.5.1.19). Catalysed by 3-phosphoshikimate 1-carboxyvinyltransferase: ATN24_15530.
7. 5-O-(1-Carboxyvinyl)-3-phosphoshikimate <=> Chorismate. 5-O-(1-Carboxyvinyl)-3-phosphoshikimate <=> Chorismate + Orthophosphate (R01714, EC 4.2.3.5). Catalysed by chorismate synthase: ATN24_15525.

Reaction sequence 14 (genes listed for only part of it):
1. Ammonia <=> L-Glutamine. ATP + L-Glutamate + Ammonia <=> ADP + Orthophosphate + L-Glutamine (R00253, EC 6.3.1.2). Catalysed by glutamine synthetase: ATN24_01665, ATN24_06335, ATN24_09110.
2. L-Glutamine <=> Carbamoyl phosphate. 2 ATP + L-Glutamine + HCO3- + H2O <=> 2 ADP + Orthophosphate + L-Glutamate + Carbamoyl phosphate (R00575, EC 6.3.5.5). Catalysed by carbamoyl-phosphate synthase large subunit: ATN24_01650; carbamoyl-phosphate synthase small subunit: ATN24_01645.
3. Carbamoyl phosphate <=> L-Citrulline. Carbamoyl phosphate + L-Ornithine <=> Orthophosphate + L-Citrulline (R01398, EC 2.1.3.3). Catalysed by ornithine carbamoyltransferase: ATN24_08705, ATN24_15230.
4. L-Citrulline <=> N-(L-Arginino)succinate. ATP + L-Citrulline + L-Aspartate <=> AMP + Diphosphate + N-(L-Arginino)succinate (R01954, EC 6.3.4.5). Catalysed by argininosuccinate synthase: ATN24_15195.
5. N-(L-Arginino)succinate <=> L-Arginine. N-(L-Arginino)succinate <=> Fumarate + L-Arginine (R01086, EC 4.3.2.1). Catalysed by argininosuccinate lyase: ATN24_15200.
6. L-Arginine <=> CO2 + Ammonia. Reaction R13308. No gene is listed for this step.

Reaction sequence 15 (genes listed for only part of it):
1. D-Glucose 1-phosphate <=> ADP-glucose. ATP + D-Glucose 1-phosphate <=> Diphosphate + ADP-glucose (R00948, EC 2.7.7.27). Catalysed by glucose-1-phosphate adenylyltransferase: ATN24_00460, glgC (ATN24_00465).
2. ADP-glucose <=> Amylose. ADP-glucose + Amylose <=> ADP + Amylose (R02421, EC 2.4.1.21). Catalysed by starch synthase: ATN24_00475.
3. Amylose <=> Starch (R02110, EC 2.4.1.18). Catalysed by 1,4-alpha-glucan branching enzyme: ATN24_00480, ATN24_12980.
4. Starch <=> Maltodextrin. Starch + n H2O <=> (n+1) Maltodextrin (R11261, EC 3.2.1.68). Catalysed by isoamylase: ATN24_09430.
5. Maltodextrin <=> 1-alpha-D-[(1->4)-alpha-D-Glucosyl](n-1)-alpha-D-glucopyranoside. Reaction R01824. No gene is listed for this step.
6. 1-alpha-D-[(1->4)-alpha-D-Glucosyl](n-1)-alpha-D-glucopyranoside <=> alpha,alpha-Trehalose. Reaction R11256. No gene is listed for this step.

Reaction sequence 16:
1. Chorismate <=> Prephenate (R01715, EC 5.4.99.5). Catalysed by chorismate mutase: ATN24_14070; chorismate mutase / prephenate dehydratase: ATN24_15520.
2. Prephenate <=> Phenylpyruvate. Prephenate <=> Phenylpyruvate + H2O + CO2 (R01373, EC 4.2.1.51). Catalysed by chorismate mutase / prephenate dehydratase: ATN24_15520.
3. Phenylpyruvate <=> L-Phenylalanine. L-Phenylalanine + 2-Oxoglutarate <=> Phenylpyruvate + L-Glutamate (R00694, EC 2.6.1.1, 2.6.1.9). Catalysed by aspartate aminotransferase: ATN24_04810; histidinol-phosphate aminotransferase: ATN24_09565, ATN24_13710; aspartate aminotransferase: ATN24_05865.

Reaction sequence 17:
1. Dimethylallyl diphosphate + Isopentenyl diphosphate <=> Geranyl diphosphate. Dimethylallyl diphosphate + Isopentenyl diphosphate <=> Diphosphate + Geranyl diphosphate (R01658, EC 2.5.1.1). Catalysed by geranylgeranyl diphosphate synthase, type II: ATN24_12000.
2. Geranyl diphosphate + Isopentenyl diphosphate <=> trans,trans-Farnesyl diphosphate. Geranyl diphosphate + Isopentenyl diphosphate <=> Diphosphate + trans,trans-Farnesyl diphosphate (R02003, EC 2.5.1.10). Catalysed by geranylgeranyl diphosphate synthase, type II: ATN24_12000.
3. trans,trans-Farnesyl diphosphate + Isopentenyl diphosphate <=> Geranylgeranyl diphosphate. trans,trans-Farnesyl diphosphate + Isopentenyl diphosphate <=> Diphosphate + Geranylgeranyl diphosphate (R02061, EC 2.5.1.29). Catalysed by geranylgeranyl diphosphate synthase, type II: ATN24_12000.

Further reactions:
  15-cis-Phytoene <=> all-trans-Phytofluene. 15-cis-Phytoene + Acceptor <=> all-trans-Phytofluene + Reduced acceptor (R09692, EC 1.3.99.28, 1.3.99.29, 1.3.99.31). Catalysed by phytoene desaturase: ATN24_14545.
  all-trans-Phytofluene <=> all-trans-zeta-Carotene. all-trans-Phytofluene + Acceptor <=> all-trans-zeta-Carotene + Reduced acceptor (R04787, EC 1.3.99.28, 1.3.99.29, 1.3.99.31). Catalysed by phytoene desaturase: ATN24_14545.
  all-trans-zeta-Carotene <=> all-trans-Neurosporene. all-trans-zeta-Carotene + Reduced acceptor + Oxygen <=> all-trans-Neurosporene + 2 H2O + Acceptor (R04798, EC 1.3.99.26, 1.3.99.28, 1.3.99.31). Catalysed by phytoene desaturase: ATN24_14545.
  all-trans-Neurosporene <=> Lycopene. all-trans-Neurosporene + Reduced acceptor + Oxygen <=> Lycopene + Acceptor + 2 H2O (R04800, EC 1.3.99.26, 1.3.99.31). Catalysed by phytoene desaturase: ATN24_14545.
  Acetyl-CoA <=> Acetoacetyl-CoA. 2 Acetyl-CoA <=> CoA + Acetoacetyl-CoA (R00238, EC 2.3.1.9). Catalysed by acetyl-CoA C-acetyltransferase: ATN24_03775.
  trans-Anhydromevalonate 5-phosphate <=> Isopentenyl phosphate. trans-Anhydromevalonate 5-phosphate <=> Isopentenyl phosphate + CO2 (R12895, EC 4.1.1.126). Catalysed by flavin prenyltransferase: ATN24_18705.
  2-Phosphoglycolate <=> Glycolate. 2-Phosphoglycolate + H2O <=> Glycolate + Orthophosphate (R01334, EC 3.1.3.18). Catalysed by phosphoglycolate phosphatase: ATN24_07960.
  Glyoxylate + L-Glutamate <=> 2-Oxoglutarate + Glycine. Glycine + 2-Oxoglutarate <=> Glyoxylate + L-Glutamate (R00372, EC 2.6.1.-). Catalysed by 2-aminoadipate transaminase: ATN24_07945.
  Glycine <=> L-Serine. 5,10-Methylenetetrahydrofolate + Glycine + H2O <=> Tetrahydrofolate + L-Serine (R00945, EC 2.1.2.1). Catalysed by glycine hydroxymethyltransferase: ATN24_12420.
  4-Hydroxy-3-polyprenylbenzoate <=> 2-Polyprenylphenol. 2-Polyprenylphenol + CO2 <=> 4-Hydroxy-3-polyprenylbenzoate (R04985, EC 4.1.1.98). Catalysed by flavin prenyltransferase: ATN24_18705.
  D-Fructose 6-phosphate <=> D-Mannose 6-phosphate. D-Mannose 6-phosphate <=> D-Fructose 6-phosphate (R00772, EC 5.3.1.8). Catalysed by mannose-6-phosphate isomerase: ATN24_15285.
  D-Mannose 1-phosphate <=> GDP-mannose. GTP + D-Mannose 1-phosphate <=> Diphosphate + GDP-mannose (R00885, EC 2.7.7.13). Catalysed by mannose-1-phosphate guanylyltransferase: ATN24_03080, ATN24_12750, ATN24_16360.
  Anthraniloyl-CoA <=> 2-Methylquinolin-4-ol. Anthraniloyl-CoA + 2 Malonyl-CoA <=> 2-Methylquinolin-4-ol + 3 CO2 + 3 CoA (R12049, EC 2.3.1.-). Catalysed by acyl carrier protein: ATN24_07040, ATN24_07480.
  Indoleglycerol phosphate <=> Indole. Indoleglycerol phosphate <=> Indole + D-Glyceraldehyde 3-phosphate (R02340, EC 4.2.1.20). Catalysed by tryptophan synthase alpha chain: ATN24_19230; tryptophan synthase beta chain: ATN24_10075, ATN24_19225.
  L-Methionine <=> S-Adenosyl-L-methionine. Orthophosphate + Diphosphate + S-Adenosyl-L-methionine <=> ATP + L-Methionine + H2O (R00177, EC 2.5.1.6). Catalysed by S-adenosylmethionine synthetase: ATN24_03905.
  Phosphoenolpyruvate <=> 3-Phosphonopyruvate (R00661, EC 5.4.2.9). Catalysed by phosphoenolpyruvate phosphomutase / 2-hydroxyethylphosphonate cytidylyltransferase: ATN24_05940.
  3-Phosphonopyruvate <=> Phosphonoacetaldehyde. 3-Phosphonopyruvate <=> Phosphonoacetaldehyde + CO2 (R04053, EC 4.1.1.82). Catalysed by phosphonopyruvate decarboxylase: ATN24_05945.
  2-Hydroxyethylphosphonate <=> Cytidine 5'-{[hydroxy(2-hydroxyethyl)phosphonoyl]phosphate}. 2-Hydroxyethylphosphonate + CTP <=> Cytidine 5'-{[hydroxy(2-hydroxyethyl)phosphonoyl]phosphate} + Diphosphate (R12498, EC 2.7.7.104). Catalysed by phosphoenolpyruvate phosphomutase / 2-hydroxyethylphosphonate cytidylyltransferase: ATN24_05940.
  L-Arogenate <=> L-Phenylalanine. L-Arogenate <=> L-Phenylalanine + H2O + CO2 (R00691, EC 4.2.1.51). Catalysed by chorismate mutase / prephenate dehydratase: ATN24_15520.
  L-Glutamate + L-Cysteine => gamma-L-Glutamyl-L-cysteine. ATP + L-Glutamate + L-Cysteine <=> ADP + Orthophosphate + gamma-L-Glutamyl-L-cysteine (R00894, EC 6.3.2.2). Catalysed by glutamate---cysteine ligase: ATN24_08015.
  trans,trans-Farnesyl diphosphate <=> di-trans,poly-cis-Undecaprenyl diphosphate. trans,trans-Farnesyl diphosphate + 8 Isopentenyl diphosphate <=> di-trans,poly-cis-Undecaprenyl diphosphate + 8 Diphosphate (R06447, EC 2.5.1.31). Catalysed by undecaprenyl diphosphate synthase: ATN24_07595, ATN24_14160.

The pathway described above: Biosynthesis of secondary metabolites - Clostridium butyricum
KEGG pathway cbut01110
Class: Pathway map
